# Cardiolipin Biosynthesis CL(a-13:0/a-13:0/a-17:0/i-14:0) (SMP0043705, PW044609)

Organism: Homo sapiens
Category: Disease

## Summary
Cardiolipin (CL) is an important component of the inner mitochondrial membrane where it constitutes about 20% of the total lipid composition. It is essential for the optimal function of numerous enzymes that are involved in mitochondrial energy metabolism. (Wikipedia) Cardiolipin biosynthesis occurs mainly in the mitochondria, but there also exists an alternative synthesis route for CDP-diacylglycerol that takes place in the endoplasmic reticulum. This second route may supplement this pathway. All membrane-localized enzymes are coloured dark green in the image. First, dihydroxyacetone phosphate (or glycerone phosphate) from glycolysis is used by the cytosolic enzyme glycerol-3-phosphate dehydrogenase [NAD(+)] to synthesize sn-glycerol 3-phosphate. Second, the mitochondrial outer membrane enzyme glycerol-3-phosphate acyltransferase esterifies an acyl-group to the sn-1 position of sn-glycerol 3-phosphate to form 1-acyl-sn-glycerol 3-phosphate (lysophosphatidic acid or LPA). Third, the enzyme 1-acyl-sn-glycerol-3-phosphate acyltransferase converts LPA into phosphatidic acid (PA or 1,2-diacyl-sn-glycerol 3-phosphate) by esterifying an acyl-group to the sn-2 position of the glycerol backbone. PA is then transferred to the inner mitochondrial membrane to continue cardiolipin synthesis. Fourth, magnesium-dependent phosphatidate cytidylyltransferase catalyzes the conversion of PA into CDP-diacylglycerol. Fifth, CDP-diacylglycerol--glycerol-3-phosphate 3-phosphatidyltransferase synthesizes phosphatidylglycerophosphate (PGP). Sixth, phosphatidylglycerophosphatase and protein-tyrosine phosphatase dephosphorylates PGP to form phosphatidylglycerol (PG). Last, cardiolipin synthase catalyzes the synthesis of cardiolipin by transferring a phosphatidyl group from a second CDP-diacylglycerol to PG. It requires a divalent metal cation cofactor. Newly synthesized cardiolipins undergo remodeling, a process carried out by the enzyme tafazzin. A mutated tafazzin gene disrupts this post-synthetic remodeling and causes Barth syndrome (BTHS), an X-linked human disease (PMID: 16973164). BTHS patients seem to lack acyl specificity and consequently, many potential cardiolipin species can exist (PMID: 16226238).

## Reactions
1. NADH + Dihydroxyacetone phosphate + Hydrogen Ion => NAD + Glycerol 3-phosphate; catalyst: Glycerol-3-phosphate dehydrogenase [NAD(+)], cytoplasmic (GPD1)
2. Anteisotridecanoyl-CoA + Glycerol 3-phosphate => Coenzyme A + LPA(a-13:0/0:0); catalyst: Glycerol-3-phosphate acyltransferase 1, mitochondrial (GPAM)
3. Anteisotridecanoyl-CoA + LPA(a-13:0/0:0) => Coenzyme A + PA(a-13:0/a-13:0); catalyst: 1-acyl-sn-glycerol-3-phosphate acyltransferase epsilon (AGPAT5)
4. Cytidine triphosphate + PA(a-13:0/a-13:0) => CDP-DG(a-13:0/a-13:0) + Pyrophosphate; catalyst: Phosphatidate cytidylyltransferase 2 (CDS2); EC 2.7.7.41
5. CDP-DG(a-13:0/a-13:0) + Glycerol 3-phosphate => Cytidine monophosphate + PGP(a-13:0/a-13:0); catalyst: CDP-diacylglycerol--glycerol-3-phosphate 3-phosphatidyltransferase, mitochondrial (PGS1); EC 2.7.8.5
6. Water + PGP(a-13:0/a-13:0) => Phosphate + PG(a-13:0/a-13:0); catalyst: Phosphatidylglycerophosphatase and protein-tyrosine phosphatase 1 (PTPMT1)
7. CDP-DG(a-17:0/i-14:0) + PG(a-13:0/a-13:0) => Cytidine monophosphate + CL(a-13:0/a-13:0/a-17:0/i-14:0); catalyst: Cardiolipin synthase (CRLS1)

## Linked pathways
Glycolysis via Dihydroxyacetone phosphate

## Proteins
Phosphatidate cytidylyltransferase 2 (CDS2, O95674); Cardiolipin synthase (CRLS1, Q9UJA2); CDP-diacylglycerol--glycerol-3-phosphate 3-phosphatidyltransferase, mitochondrial (PGS1, Q32NB8); Glycerol-3-phosphate acyltransferase 1, mitochondrial (GPAM, Q9HCL2); Glycerol-3-phosphate dehydrogenase [NAD(+)], cytoplasmic (GPD1, P21695); Phosphatidylglycerophosphatase and protein-tyrosine phosphatase 1 (PTPMT1, Q8WUK0); 1-acyl-sn-glycerol-3-phosphate acyltransferase epsilon (AGPAT5, Q9NUQ2)

## Metabolites
Anteisotridecanoyl-CoA; CDP-DG(a-13:0/a-13:0); CDP-DG(a-17:0/i-14:0); CL(a-13:0/a-13:0/a-17:0/i-14:0); Coenzyme A; Cytidine monophosphate; Cytidine triphosphate; Dihydroxyacetone phosphate; Glycerol 3-phosphate; Hydrogen Ion; LPA(a-13:0/0:0); NAD; NADH; PA(a-13:0/a-13:0); PG(a-13:0/a-13:0); PGP(a-13:0/a-13:0); Phosphate; Pyrophosphate; Water

## References
PMID 16678169, PMID 21173190, PMID 22409430, PMID 18238778, PMID 16460752, PMID 24549054, PMID 7772607, PMID 14702039, PMID 17974005